De Novo Triacylglycerol Biosynthesis TG(20:0/16:0/i-13:0) (SMP0101848, PW102888)

Organism: Mus musculus
Category: Metabolic

Summary:
A triglyceride (TG, triacylglycerol, TAG, or triacylglyceride) is an ester derived from glycerol and three fatty acids. Triglycerides are the main constituents of body fat in humans and other animals, as well as vegetable fat. They are also present in the blood to enable the bidirectional transference of adipose fat and blood glucose from the liver, and are a major component of human skin oils (Wikipedia). De novo biosynthesis of triglycerides is also known as the phosphatidic acid pathway, and it is mainly associated with the liver and adipose tissue. All membrane-localized enzymes are coloured dark green in the image. First, dihydroxyacetone phosphate (or glycerone phosphate) from glycolysis is used by the cytosolic enzyme glycerol-3-phosphate dehydrogenase [NAD(+)] to synthesize sn-glycerol 3-phosphate. Second, the mitochondrial outer membrane enzyme glycerol-3-phosphate acyltransferase esterifies an acyl-group to the sn-1 position of sn-glycerol 3-phosphate to form 1-acyl-sn-glycerol 3-phosphate (lysophosphatidic acid or LPA). The next three steps are localized to the endoplasmic reticulum membrane. The enzyme 1-acyl-sn-glycerol-3-phosphate acyltransferase converts LPA into phosphatidic acid (1,2-diacyl-sn-glycerol 3-phosphate) by esterifying an acyl-group to the sn-2 position of the glycerol backbone. Next, magnesium-dependent phosphatidate phosphatase catalyzes the conversion of phosphatidic acid into diacylglycerol. Last, the enzyme diacylglycerol O-acyltransferase synthesizes triacylglycerol from diacylglycerol and a fatty acyl-CoA.

Reactions and transport:
1. NADH + Dihydroxyacetone phosphate + Hydrogen Ion => NAD + Glycerol 3-phosphate; enzyme: Glycerol-3-phosphate dehydrogenase [NAD(+)], cytoplasmic (Gpd1)
2. Eicosanoyl-CoA + Glycerol 3-phosphate => Coenzyme A + LPA(20:0/0:0); enzyme: Glycerol-3-phosphate acyltransferase 1, mitochondrial (Gpam)
3. Transport: LPA(20:0/0:0) [Mitochondrial Outer Membrane] => LPA(20:0/0:0) [Endoplasmic Reticulum Membrane]
4. LPA(20:0/0:0) + Palmityl-CoA => Coenzyme A + PA(20:0/16:0); enzyme: 1-acyl-sn-glycerol-3-phosphate acyltransferase beta (Agpat2)
5. Water + PA(20:0/16:0) => DG(20:0/16:0/0:0) + Phosphate; enzyme: Phosphatidate phosphatase LPIN1 (Lpin1)
6. DG(20:0/16:0/0:0) + Isotridecanoyl-CoA => Coenzyme A + TG(20:0/16:0/i-13:0); enzyme: Diacylglycerol O-acyltransferase 1 (Dgat1)

Linked pathways:
Glycolysis via Dihydroxyacetone phosphate

Proteins:
Diacylglycerol O-acyltransferase 1 (Dgat1, Q9Z2A7); Glycerol-3-phosphate acyltransferase 1, mitochondrial (Gpam, Q61586); Phosphatidate phosphatase LPIN1 (Lpin1, Q91ZP3); 1-acyl-sn-glycerol-3-phosphate acyltransferase beta (Agpat2, Q8K3K7); Glycerol-3-phosphate dehydrogenase [NAD(+)], cytoplasmic (Gpd1, P13707)

Metabolites:
Coenzyme A; DG(20:0/16:0/0:0); Dihydroxyacetone phosphate; Eicosanoyl-CoA; Glycerol 3-phosphate; Hydrogen Ion; Isotridecanoyl-CoA; LPA(20:0/0:0); NAD; NADH; PA(20:0/16:0); Palmityl-CoA; Phosphate; TG(20:0/16:0/i-13:0); Water